Chloroalkane and chloroalkene degradation in Lacticaseibacillus rhamnosus
Subsystem of Lactobacillus rhamnosus strain ASCC 1521 (Tjmoutinho/Lactobacillus), a genome-scale metabolic model of Lacticaseibacillus rhamnosus. It holds 3 reactions and 3 genes.
The model file names no subsystems; reactions are grouped by the subsystem or pathway that their identifiers have in BiGG, VMH, KEGG or MetaCyc, so a group may be only a fragment of its pathway.

- NAD + trans-3-Chloro-2-propene-1-ol <=> NADH + H+ + 3-Chloroallyl aldehyde in the cytosol. trans-3-Chloro-2-propene-1-ol:NAD+ oxidoreductase (EC 1.1.1.1), encoded by 47715_._211_._peg_._2227 or 47715_._211_._peg_._718.
- NAD + cis-3-Chloro-2-propene-1-ol <=> NADH + H+ + cis-3-Chloroallyl aldehyde in the cytosol. cis-3-Chloro-2-propene-1-ol:NAD+ oxidoreductase (EC 1.1.1.1), encoded by 47715_._211_._peg_._2227 or 47715_._211_._peg_._718.
- H2O + Dichloromethane <=> Formaldehyde + 2 H+ + 2 Cl- in the cytosol. dichloromethane chloride-lyase (adding H2O; chloride-hydrolysing; formaldehyde-forming) (EC 4.5.1.3), encoded by 47715_._211_._peg_._1338.